gmx (ericamanga/SoybeanSeedModel): Exchange and demand reactions
Organism: an organism or community that the file does not name
90 reactions.

Boundary reactions, cytosol, closed by default: 2-phenylethanol; L-ARABINOSE_c; L-ascorbate; coenzyme A; (1,4-beta-D-glucosyl)n; CONIFERYL-ALCOHOL_c; COUMARYL-ALCOHOL_c; laurate; FAD; GDP-beta;-L-fucose; beta;-D-galactose; GSH; UDP-alpha;-D-galacturonate; indole-3-acetate; maltose; methanethiol; 3-phosphoadenylylsulfate; UDP-L-rhamnose; S-adenosyl-L-methionine; SINAPYL-ALCOHOL_c; Tetrahydrofolate; trans-cinnamate; XYLAN; 2-oxoglutarate; L-ALPHA-ALANINE_c; L-arginine; L-Asparagine; L-aspartate; citrate; L-cysteine; Ethanol; fumarate; 4-AMINO-BUTYRATE_c; L-glutamine; L-glutamate; Glycolate; Glycine; L-histidine; L-Isoleucine; D-threo-isocitrate; L-Leucine; L-lysine; (S)-malate; L-Methionine; L-ornithine; L-Phenylalanine; L-proline; 5-OXOPROLINE_c; L-Serine; succinate; L-Threonine; L-Tryptophan; L-Tyrosine; urea; L-Valine; D-Fructose; L-glutamate; L-ALPHA-ALANINE_c.

Boundary reactions, cytosol, leaves the system: arachidate; CO2; Glycerol; H2O; Linoleate; Alpha-linolenate; myristate; oleate; palmitate; raffinose; stachyose; stearate; verbascose; D-Fructose; beta;-D-glucose; sucrose; CELLWALL_c.

Boundary reactions, plastid, closed by default: CHLOROPHYLL-A_p; CHLOROPHYLL-B_p; STARCH.

Boundary reactions, vacuole, closed by default: CA+2_v; K+_v; Phosphate; Sulfate.

Boundary reactions, cytosol, enters the system: IRON(II); oxygen; H+; L-Asparagine; L-glutamine.

Boundary reactions, mitochondrion, closed by default: NITRIC-OXIDE_m.

Boundary reactions, plastid, enters the system: Photon.

Boundary reactions, plastid, leaves the system: STARCH.